One subsystem of SRR9274945.asm1 (Gibbons-Lab/2021_microbiome_course_data), a genome-scale metabolic model of an organism or community that the file does not name: 3 reactions and 2 genes.
The model file names no subsystems; reactions are grouped by the subsystem or pathway that their identifiers have in BiGG, VMH, KEGG or MetaCyc, so a group may be only a fragment of its pathway.

1. Myo Inositol 1 phosphate synthase, EC 5.5.1.4
   D-Glucose 6-phosphate -> 1D-myo-Inositol 1-phosphate  (cytosol)
   Genes: k141_22_8

2. 1D-myo-inositol-3-phosphate lyase (isomerizing), EC 5.5.1.4
   D-Glucose 6-phosphate <-> 1D-myo-Inositol 3-phosphate  (cytosol)
   Genes: k141_22_8

3. 1D-myo-Inositol 3-phosphate phosphohydrolase, EC 3.1.3.25
   H2O + 1D-myo-Inositol 3-phosphate -> Myo-Inositol + Phosphate  (cytosol)
   Genes: k141_16_128

Genes: k141_22_8, k141_16_128

Subsystem: Inositol phosphate metabolism